Pathway: Metabolic pathways - Leptothermofonsia sichuanensis (part 4 of 7)
KEGG pathway lsk01100
Organism: Leptothermofonsia sichuanensis (Prokaryotes > Bacteria > Cyanobacteriota > Leptothermofonsia)
Derived from the reference map by orthology, which does not show that the pathway is active here.

[Cobalamin biosynthesis, aerobic, uroporphyrinogen III => precorrin 2 => cobyrinate a,c-diamide (module M00925, partly present)]
Step 8: Precorrin 6Y <=> Precorrin 8X. 2 S-Adenosyl-L-methionine + Precorrin 6Y <=> 2 S-Adenosyl-L-homocysteine + Precorrin 8X + CO2 (R05149, EC 2.1.1.132). Catalysed by precorrin-6B C5,15-methyltransferase / cobalt-precorrin-6B C5,C15-methyltransferase: cbiE.
Step 9: Precorrin 8X <=> Hydrogenobyrinate (R05177, EC 5.4.99.61). Catalysed by precorrin-8X/cobalt-precorrin-8 methylmutase: J5X98_25075, J5X98_25100.
Step 10: Hydrogenobyrinate <=> Hydrogenobyrinate a,c diamide. Hydrogenobyrinate + 2 L-Glutamine + 2 ATP + 2 H2O <=> Hydrogenobyrinate a,c diamide + 2 Orthophosphate + 2 L-Glutamate + 2 ADP (R05224, EC 6.3.5.9). Catalysed by cobyrinic acid a,c-diamide synthase: J5X98_16555.
Step 11: Hydrogenobyrinate a,c diamide <=> Cob(II)yrinate a,c diamide. Hydrogenobyrinate a,c diamide + Cobalt ion + ATP + H2O <=> Cob(II)yrinate a,c diamide + Orthophosphate + ADP + H+ (R05227, EC 6.6.1.2). Catalysed by cobaltochelatase CobN: cobN (J5X98_15515).

[Riboflavin biosynthesis, plants and bacteria, GTP => riboflavin/FMN/FAD (module M00125, partly present)]
Step 1: GTP <=> 2,5-Diamino-6-(5-phospho-D-ribosylamino)pyrimidin-4(3H)-one. GTP + 4 H2O <=> Formate + 2,5-Diamino-6-(5-phospho-D-ribosylamino)pyrimidin-4(3H)-one + 2 Orthophosphate (R00425, EC 3.5.4.25). Catalysed by 3,4-dihydroxy 2-butanone 4-phosphate synthase / GTP cyclohydrolase II: ribA (J5X98_11935).
Step 2: 2,5-Diamino-6-(5-phospho-D-ribosylamino)pyrimidin-4(3H)-one <=> 5-Amino-6-(5'-phosphoribosylamino)uracil. 2,5-Diamino-6-(5-phospho-D-ribosylamino)pyrimidin-4(3H)-one + H2O <=> 5-Amino-6-(5'-phosphoribosylamino)uracil + Ammonia (R03459, EC 3.5.4.26). Catalysed by diaminohydroxyphosphoribosylaminopyrimidine deaminase / 5-amino-6-(5-phosphoribosylamino)uracil reductase: ribD (J5X98_06100).
Step 3: 5-Amino-6-(5'-phosphoribosylamino)uracil <=> 5-Amino-6-(5'-phospho-D-ribitylamino)uracil. 5-Amino-6-(5'-phospho-D-ribitylamino)uracil + NADP+ <=> 5-Amino-6-(5'-phosphoribosylamino)uracil + NADPH + H+ (R03458, EC 1.1.1.193). Catalysed by diaminohydroxyphosphoribosylaminopyrimidine deaminase / 5-amino-6-(5-phosphoribosylamino)uracil reductase: ribD.
Step 4: 5-Amino-6-(5'-phospho-D-ribitylamino)uracil <=> 5-Amino-6-(1-D-ribitylamino)uracil. Reaction R07280. No gene is listed for this step.
Step 5: New starting compound: D-Ribulose 5-phosphate <=> L-3,4-Dihydroxybutan-2-one 4-phosphate. D-Ribulose 5-phosphate <=> L-3,4-Dihydroxybutan-2-one 4-phosphate + Formate (R07281, EC 4.1.99.12). Catalysed by 3,4-dihydroxy 2-butanone 4-phosphate synthase / GTP cyclohydrolase II: ribA.
Step 6: 5-Amino-6-(1-D-ribitylamino)uracil + L-3,4-Dihydroxybutan-2-one 4-phosphate <=> 6,7-Dimethyl-8-(D-ribityl)lumazine. 5-Amino-6-(1-D-ribitylamino)uracil + L-3,4-Dihydroxybutan-2-one 4-phosphate <=> 6,7-Dimethyl-8-(D-ribityl)lumazine + 2 H2O + Orthophosphate (R04457, EC 2.5.1.78). Catalysed by 6,7-dimethyl-8-ribityllumazine synthase: J5X98_16325.
Step 7: 6,7-Dimethyl-8-(D-ribityl)lumazine <=> Riboflavin. 2 6,7-Dimethyl-8-(D-ribityl)lumazine <=> Riboflavin + 5-Amino-6-(1-D-ribitylamino)uracil (R00066, EC 2.5.1.9). Catalysed by riboflavin synthase: ribE (J5X98_27115).
Step 8: Riboflavin <=> FMN. ATP + Riboflavin <=> ADP + FMN (R00549, EC 2.7.1.26). Catalysed by riboflavin kinase / FMN adenylyltransferase: J5X98_09655.
Step 9: FMN <=> FAD. ATP + FMN <=> Diphosphate + FAD (R00161, EC 2.7.7.2). Catalysed by riboflavin kinase / FMN adenylyltransferase: J5X98_09655.

[Cobalamin biosynthesis, cobyrinate a,c-diamide => cobalamin (module M00122, partly present)]
Step 1: Cob(II)yrinate a,c diamide <=> Adenosyl cobyrinate a,c diamide. 2 ATP + 2 Cob(II)yrinate a,c diamide + [Reduced NADPH---hemoprotein reductase] <=> 2 Triphosphate + 2 Adenosyl cobyrinate a,c diamide + [Oxidized NADPH---hemoprotein reductase] (R12184, EC 2.5.1.17). Catalysed by cob(I)alamin adenosyltransferase: J5X98_00270; cob(I)alamin adenosyltransferase: cobO (J5X98_05880), J5X98_10635.
Step 2: Adenosyl cobyrinate a,c diamide <=> Adenosyl cobyrinate hexaamide. Adenosyl cobyrinate a,c diamide + 4 L-Glutamine + 4 ATP + 4 H2O <=> Adenosyl cobyrinate hexaamide + 4 L-Glutamate + 4 Orthophosphate + 4 ADP (R05225, EC 6.3.5.10). Catalysed by adenosylcobyric acid synthase: cobQ (J5X98_13695).
Step 3: Adenosyl cobyrinate hexaamide <=> Adenosyl cobinamide. ATP + Adenosyl cobyrinate hexaamide + (R)-1-Aminopropan-2-ol <=> ADP + Orthophosphate + Adenosyl cobinamide (R07302, EC 6.3.1.10). Catalysed by adenosylcobinamide-phosphate synthase: J5X98_27045.
Step 4: Adenosyl cobinamide <=> Adenosyl cobinamide phosphate. Adenosyl cobinamide + ATP <=> Adenosyl cobinamide phosphate + ADP (R05221, EC 2.7.1.156). Catalysed by adenosylcobinamide kinase / adenosylcobinamide-phosphate guanylyltransferase: cobU (J5X98_25390). Alternatively: Adenosyl cobinamide + GTP <=> Adenosyl cobinamide phosphate + GDP (R06558, EC 2.7.1.156). Catalysed by adenosylcobinamide kinase / adenosylcobinamide-phosphate guanylyltransferase: cobU.
* Alternative to steps 3-4: Adenosyl cobyrinate hexaamide <=> Adenosyl cobinamide phosphate. Adenosyl cobyrinate hexaamide + D-1-Aminopropan-2-ol O-phosphate + ATP <=> Adenosyl cobinamide phosphate + ADP + Orthophosphate (R06529, EC 6.3.1.10). Catalysed by adenosylcobinamide-phosphate synthase: J5X98_27045.
Step 5: Adenosyl cobinamide phosphate <=> Adenosine-GDP-cobinamide. Adenosyl cobinamide phosphate + GTP <=> Adenosine-GDP-cobinamide + Diphosphate (R05222, EC 2.7.7.62). Catalysed by adenosylcobinamide kinase / adenosylcobinamide-phosphate guanylyltransferase: cobU.
Step 6: New starting compound: Dimethylbenzimidazole <=> N1-(5-Phospho-alpha-D-ribosyl)-5,6-dimethylbenzimidazole. Reaction R04148. No gene is listed for this step.
Step 7: N1-(5-Phospho-alpha-D-ribosyl)-5,6-dimethylbenzimidazole <=> alpha-Ribazole. Reaction R04594. No gene is listed for this step.
Step 8: Adenosine-GDP-cobinamide + alpha-Ribazole <=> Cobamide coenzyme. Cobamide coenzyme + GMP <=> Adenosine-GDP-cobinamide + alpha-Ribazole (R05223, EC 2.7.8.26). Catalysed by adenosylcobinamide-GDP ribazoletransferase: J5X98_22850.

[Pimeloyl-ACP biosynthesis, BioC-BioH pathway, malonyl-ACP => pimeloyl-ACP (module M00572, partly present)]
Step 1: Malonyl-[acyl-carrier protein] <=> Malonyl-[acp] methyl ester. Reaction R09543. No gene is listed for this step.
Step 2: Malonyl-[acp] methyl ester <=> 3-Ketoglutaryl-[acp] methyl ester. Malonyl-[acp] methyl ester + Malonyl-[acyl-carrier protein] <=> 3-Ketoglutaryl-[acp] methyl ester + CO2 + Acyl-carrier protein (R10115, EC 2.3.1.179). Catalysed by 3-oxoacyl-[acyl-carrier-protein] synthase II: fabF, J5X98_07585.
Step 3: 3-Ketoglutaryl-[acp] methyl ester <=> 3-Hydroxyglutaryl-[acp] methyl ester. 3-Ketoglutaryl-[acp] methyl ester + NADPH + H+ <=> 3-Hydroxyglutaryl-[acp] methyl ester + NADP+ (R10116, EC 1.1.1.100). Catalysed by 3-oxoacyl-[acyl-carrier protein] reductase: fabG.
Step 4: 3-Hydroxyglutaryl-[acp] methyl ester <=> Enoylglutaryl-[acp] methyl ester. 3-Hydroxyglutaryl-[acp] methyl ester <=> Enoylglutaryl-[acp] methyl ester + H2O (R10117, EC 4.2.1.59). Catalysed by 3-hydroxyacyl-[acyl-carrier-protein] dehydratase: fabZ.
Step 5: Enoylglutaryl-[acp] methyl ester <=> Glutaryl-[acp] methyl ester. Enoylglutaryl-[acp] methyl ester + NADPH + H+ <=> Glutaryl-[acp] methyl ester + NADP+ (R10118, EC 1.3.1.10). Catalysed by enoyl-[acyl-carrier protein] reductase I: fabI.
Step 6: Glutaryl-[acp] methyl ester <=> 3-Ketopimeloyl-[acp] methyl ester. Glutaryl-[acp] methyl ester + Malonyl-[acyl-carrier protein] <=> 3-Ketopimeloyl-[acp] methyl ester + CO2 + Acyl-carrier protein (R10119, EC 2.3.1.179). Catalysed by 3-oxoacyl-[acyl-carrier-protein] synthase II: fabF, J5X98_07585.
Step 7: 3-Ketopimeloyl-[acp] methyl ester <=> 3-Hydroxypimeloyl-[acp] methyl ester. 3-Ketopimeloyl-[acp] methyl ester + NADPH + H+ <=> 3-Hydroxypimeloyl-[acp] methyl ester + NADP+ (R10120, EC 1.1.1.100). Catalysed by 3-oxoacyl-[acyl-carrier protein] reductase: fabG.
Step 8: 3-Hydroxypimeloyl-[acp] methyl ester <=> Enoylpimeloyl-[acp] methyl ester. 3-Hydroxypimeloyl-[acp] methyl ester <=> Enoylpimeloyl-[acp] methyl ester + H2O (R10121, EC 4.2.1.59). Catalysed by 3-hydroxyacyl-[acyl-carrier-protein] dehydratase: fabZ.
Step 9: Enoylpimeloyl-[acp] methyl ester <=> Pimeloyl-[acyl-carrier protein] methyl ester. Enoylpimeloyl-[acp] methyl ester + NADPH + H+ <=> Pimeloyl-[acyl-carrier protein] methyl ester + NADP+ (R10122, EC 1.3.1.10). Catalysed by enoyl-[acyl-carrier protein] reductase I: fabI.
Step 10: Pimeloyl-[acyl-carrier protein] methyl ester <=> Pimeloyl-[acyl-carrier protein]. Reaction R09725. No gene is listed for this step.

[De novo pyrimidine biosynthesis, glutamine (+ PRPP) => UMP (module M00051, partly present)]
Step 1: L-Glutamine <=> Carbamoyl phosphate. Reaction R00575 (carB, carA), as in step 2 of module M00978.
Step 2: Carbamoyl phosphate <=> N-Carbamoyl-L-aspartate. Carbamoyl phosphate + L-Aspartate <=> Orthophosphate + N-Carbamoyl-L-aspartate (R01397, EC 2.1.3.2). Catalysed by aspartate carbamoyltransferase catalytic subunit: J5X98_14120.
Step 3: N-Carbamoyl-L-aspartate <=> (S)-Dihydroorotate. (S)-Dihydroorotate + H2O <=> N-Carbamoyl-L-aspartate (R01993, EC 3.5.2.3). Catalysed by dihydroorotase: J5X98_24210, J5X98_26720.
Step 4: (S)-Dihydroorotate <=> Orotate. (S)-Dihydroorotate + Fumarate <=> Orotate + Succinate (R01867, EC 1.3.98.1). Catalysed by dihydroorotate dehydrogenase (fumarate): J5X98_13180. Alternatively: (S)-Dihydroorotate + Quinone <=> Orotate + Hydroquinone (R01868, EC 1.3.5.2). Catalysed by dihydroorotate dehydrogenase: J5X98_22755.
Step 5: Orotate + 5-Phospho-alpha-D-ribose 1-diphosphate <=> Orotidine 5'-phosphate. Orotidine 5'-phosphate + Diphosphate <=> Orotate + 5-Phospho-alpha-D-ribose 1-diphosphate (R01870, EC 2.4.2.10). Catalysed by orotate phosphoribosyltransferase: J5X98_10095.
Step 6: Orotidine 5'-phosphate <=> UMP. Orotidine 5'-phosphate <=> UMP + CO2 (R00965, EC 4.1.1.23). Catalysed by orotidine-5'-phosphate decarboxylase: pyrF (J5X98_08760).

[PreQ1 biosynthesis, GTP => 7-Aminomethyl-7-deazaguanine (module M00988, partly present)]
Step 1: GTP <=> Formamidopyrimidine nucleoside triphosphate. Reaction R00428 (folE), as in step 1 of module M00126.
Step 2: Formamidopyrimidine nucleoside triphosphate <=> 2,5-Diaminopyrimidine nucleoside triphosphate. Reaction R05046 (folE), as in step 2 of module M00126.
Step 3: 2,5-Diaminopyrimidine nucleoside triphosphate <=> 2,5-Diamino-6-(5'-triphosphoryl-3',4'-trihydroxy-2'-oxopentyl)-amino-4-oxopyrimidine. Reaction R05048 (folE), as in step 3 of module M00126.
Step 4: 2,5-Diamino-6-(5'-triphosphoryl-3',4'-trihydroxy-2'-oxopentyl)-amino-4-oxopyrimidine <=> 7,8-Dihydroneopterin 3'-triphosphate. Reaction R04639 (folE), as in step 4 of module M00126.
Step 5: 7,8-Dihydroneopterin 3'-triphosphate <=> 6-Carboxy-5,6,7,8-tetrahydropterin. 7,8-Dihydroneopterin 3'-triphosphate + H2O <=> 6-Carboxy-5,6,7,8-tetrahydropterin + Acetaldehyde + Triphosphate (R09959, EC 4.1.2.50). Catalysed by 6-pyruvoyltetrahydropterin/6-carboxytetrahydropterin synthase: J5X98_09520.
Step 6: 6-Carboxy-5,6,7,8-tetrahydropterin <=> 7-Carboxy-7-carbaguanine. Reaction R10002. No gene is listed for this step.
Step 7: 7-Carboxy-7-carbaguanine <=> 7-Cyano-7-carbaguanine. 2 ATP + Ammonia + 7-Carboxy-7-carbaguanine <=> 2 AMP + 2 Diphosphate + 7-Cyano-7-carbaguanine (R09978, EC 6.3.4.20). Catalysed by 7-cyano-7-deazaguanine synthase: J5X98_13225.
Step 8: 7-Cyano-7-carbaguanine <=> 7-Aminomethyl-7-carbaguanine. 7-Aminomethyl-7-carbaguanine + 2 NADP+ <=> 7-Cyano-7-carbaguanine + 2 NADPH + 2 H+ (R07605, EC 1.7.1.13). Catalysed by 7-cyano-7-deazaguanine reductase: J5X98_06730; 7-cyano-7-deazaguanine reductase: queF (J5X98_23650).

[Shikimate pathway, phosphoenolpyruvate + erythrose-4P => chorismate (module M00022, partly present)]
Step 1: Phosphoenolpyruvate + D-Erythrose 4-phosphate <=> 2-Dehydro-3-deoxy-D-arabino-heptonate 7-phosphate. Phosphoenolpyruvate + D-Erythrose 4-phosphate + H2O <=> 2-Dehydro-3-deoxy-D-arabino-heptonate 7-phosphate + Orthophosphate (R01826, EC 2.5.1.54). Catalysed by 3-deoxy-7-phosphoheptulonate synthase: J5X98_03050; 3-deoxy-7-phosphoheptulonate synthase: aroF (J5X98_16470), aroF (J5X98_26975).
Step 2: 2-Dehydro-3-deoxy-D-arabino-heptonate 7-phosphate <=> 3-Dehydroquinate. 2-Dehydro-3-deoxy-D-arabino-heptonate 7-phosphate <=> 3-Dehydroquinate + Orthophosphate (R03083, EC 4.2.3.4). Catalysed by 3-dehydroquinate synthase: aroB (J5X98_15460).
Step 3: 3-Dehydroquinate <=> 3-Dehydroshikimate. 3-Dehydroquinate <=> 3-Dehydroshikimate + H2O (R03084, EC 4.2.1.10). Catalysed by 3-dehydroquinate dehydratase II: aroQ (J5X98_23705).
Step 4: 3-Dehydroshikimate <=> Shikimate. Reaction R02413. No gene is listed for this step.
Step 5: Shikimate <=> Shikimate 3-phosphate. ATP + Shikimate <=> ADP + Shikimate 3-phosphate (R02412, EC 2.7.1.71). Catalysed by shikimate kinase: J5X98_02470.
Step 6: Shikimate 3-phosphate <=> 5-O-(1-Carboxyvinyl)-3-phosphoshikimate. Phosphoenolpyruvate + Shikimate 3-phosphate <=> Orthophosphate + 5-O-(1-Carboxyvinyl)-3-phosphoshikimate (R03460, EC 2.5.1.19). Catalysed by 3-phosphoshikimate 1-carboxyvinyltransferase: aroA (J5X98_07260).
Step 7: 5-O-(1-Carboxyvinyl)-3-phosphoshikimate <=> Chorismate. 5-O-(1-Carboxyvinyl)-3-phosphoshikimate <=> Chorismate + Orthophosphate (R01714, EC 4.2.3.5). Catalysed by chorismate synthase: aroC (J5X98_25225).

[Thiamine biosynthesis, prokaryotes, AIR (+ DXP/tyrosine) => TMP/TPP (module M00127, partly present)]
Step 1: Sulfur-carrier protein <=> Adenylyl-[sulfur-carrier protein]. Reaction R07459. No gene is listed for this step.
Step 2: Adenylyl-[sulfur-carrier protein] <=> Thiocarboxy-[sulfur-carrier protein]. Reaction R07461. No gene is listed for this step.
Step 3: New starting compound: L-Tyrosine <=> Iminoglycine. Reaction R10246. No gene is listed for this step.
Step 4: 1-Deoxy-D-xylulose 5-phosphate + Iminoglycine + Thiocarboxy-[sulfur-carrier protein] <=> 2-[(2R,5Z)-2-Carboxy-4-methylthiazol-5(2H)-ylidene]ethyl phosphate. 1-Deoxy-D-xylulose 5-phosphate + Iminoglycine + Thiocarboxy-[sulfur-carrier protein] <=> 2-[(2R,5Z)-2-Carboxy-4-methylthiazol-5(2H)-ylidene]ethyl phosphate + Sulfur-carrier protein + 2 H2O (R10247, EC 2.8.1.10). Catalysed by thiazole synthase: J5X98_22360.
Step 5: 2-[(2R,5Z)-2-Carboxy-4-methylthiazol-5(2H)-ylidene]ethyl phosphate <=> 2-(2-Carboxy-4-methylthiazol-5-yl)ethyl phosphate. Reaction R09977. No gene is listed for this step.
Step 6: New starting compound: Aminoimidazole ribotide <=> 4-Amino-2-methyl-5-(phosphooxymethyl)pyrimidine. Aminoimidazole ribotide + S-Adenosyl-L-methionine <=> 4-Amino-2-methyl-5-(phosphooxymethyl)pyrimidine + 5'-Deoxyadenosine + L-Methionine + Formate + CO (R03472, EC 4.1.99.17). Catalysed by phosphomethylpyrimidine synthase: thiC (J5X98_26100).
Step 7: 4-Amino-2-methyl-5-(phosphooxymethyl)pyrimidine <=> 4-Amino-5-hydroxymethyl-2-methylpyrimidine diphosphate. ATP + 4-Amino-2-methyl-5-(phosphooxymethyl)pyrimidine <=> ADP + 4-Amino-5-hydroxymethyl-2-methylpyrimidine diphosphate (R04509, EC 2.7.4.7). Catalysed by hydroxymethylpyrimidine/phosphomethylpyrimidine kinase: thiD (J5X98_25575).
Step 8: 4-Amino-5-hydroxymethyl-2-methylpyrimidine diphosphate + 2-(2-Carboxy-4-methylthiazol-5-yl)ethyl phosphate <=> Thiamin monophosphate. 4-Amino-5-hydroxymethyl-2-methylpyrimidine diphosphate + 2-(2-Carboxy-4-methylthiazol-5-yl)ethyl phosphate <=> Thiamin monophosphate + Diphosphate + CO2 (R10712, EC 2.5.1.3). Catalysed by thiamine-phosphate pyrophosphorylase: J5X98_17385.
Step 9: Thiamin monophosphate <=> Thiamin diphosphate. ATP + Thiamin monophosphate <=> ADP + Thiamin diphosphate (R00617, EC 2.7.4.16). Catalysed by thiamine-monophosphate kinase: J5X98_26940.

[Pyrimidine deoxyribonucleotide biosynthesis, UDP => dTTP (module M00938, partly present)]
Step 1: UDP <=> dUDP. Reaction R02018. No gene is listed for this step.
Step 2: dUDP <=> dUTP. ATP + dUDP <=> ADP + dUTP (R02331, EC 2.7.4.6). Catalysed by nucleoside-diphosphate kinase: ndk.
Step 3: dUTP <=> dUMP. dUTP + H2O <=> dUMP + Diphosphate (R02100, EC 3.6.1.23). Catalysed by dUTP diphosphatase: dut (J5X98_14830).
Step 4: dUMP <=> dTMP. 5,10-Methylenetetrahydrofolate + dUMP + NADPH + H+ <=> Tetrahydrofolate + dTMP + NADP+ (R06613, EC 2.1.1.148). Catalysed by thymidylate synthase (FAD): thyX (J5X98_12300).
Step 5: dTMP <=> dTDP. ATP + dTMP <=> ADP + dTDP (R02094, EC 2.7.4.9). Catalysed by dTMP kinase: J5X98_24170.
Step 6: dTDP <=> dTTP. ATP + dTDP <=> ADP + dTTP (R02093, EC 2.7.4.6). Catalysed by nucleoside-diphosphate kinase: ndk.

[Deoxyribonucleotide biosynthesis, ADP/GDP/CDP/UDP => dATP/dGTP/dCTP/dUTP (module M00053, partly present)]
Step 1: ADP <=> dADP. Reaction R02017. No gene is listed for this step.
Step 2: dADP <=> dATP. ATP + dADP <=> ADP + dATP (R01137, EC 2.7.4.6). Catalysed by nucleoside-diphosphate kinase: ndk.
Step 3: New starting compound: GDP <=> dGDP. Reaction R02019. No gene is listed for this step.
Step 4: dGDP <=> dGTP. ATP + dGDP <=> ADP + dGTP (R01857, EC 2.7.4.6). Catalysed by nucleoside-diphosphate kinase: ndk.
Step 5: New starting compound: CDP <=> dCDP. Reaction R02024. No gene is listed for this step.
Step 6: dCDP <=> dCTP. ATP + dCDP <=> ADP + dCTP (R02326, EC 2.7.4.6). Catalysed by nucleoside-diphosphate kinase: ndk.
Step 7: New starting compound: UDP <=> dUDP. Reaction R02018. No gene is listed for this step.
Step 8: dUDP <=> dUTP. Reaction R02331 (ndk), as in step 2 of module M00938.

[Tyrosine degradation, tyrosine => homogentisate (module M00044, partly present)]
Step 1: L-Tyrosine <=> 3-(4-Hydroxyphenyl)pyruvate. L-Tyrosine + 2-Oxoglutarate <=> 3-(4-Hydroxyphenyl)pyruvate + L-Glutamate (R00734, EC 2.6.1.1, 2.6.1.9). Catalysed by aspartate aminotransferase: J5X98_16610; histidinol-phosphate aminotransferase: J5X98_17725.
Step 2: 3-(4-Hydroxyphenyl)pyruvate <=> Homogentisate. 3-(4-Hydroxyphenyl)pyruvate + Oxygen <=> Homogentisate + CO2 (R02521, EC 1.13.11.27). Catalysed by 4-hydroxyphenylpyruvate dioxygenase: hppD (J5X98_09640), hppD (J5X98_20585).
Step 3: Homogentisate <=> 4-Maleylacetoacetate. Homogentisate + Oxygen <=> 4-Maleylacetoacetate (R02519, EC 1.13.11.5). Catalysed by homogentisate 1,2-dioxygenase: J5X98_09635.
Step 4: 4-Maleylacetoacetate <=> 4-Fumarylacetoacetate. Reaction R03181. No gene is listed for this step.
Step 5: 4-Fumarylacetoacetate <=> Acetoacetate + Fumarate. Acetoacetate + Fumarate <=> 4-Fumarylacetoacetate + H2O (R01364, EC 3.7.1.2). Catalysed by fumarylacetoacetase: fahA (J5X98_12160).

[Purine degradation, xanthine => urea (module M00546, partly present)]
Step 1: Xanthine <=> Urate. Reaction R02103 or R02107. No gene is listed for this step.
Step 2: Urate <=> 5-Hydroxyisourate. Urate + NADH + H+ + Oxygen <=> 5-Hydroxyisourate + NAD+ + H2O (R09514, EC 1.14.13.113). Catalysed by FAD-dependent urate hydroxylase: hpxO (J5X98_09965).
Step 3: 5-Hydroxyisourate <=> 5-Hydroxy-2-oxo-4-ureido-2,5-dihydro-1H-imidazole-5-carboxylate. 5-Hydroxyisourate + H2O <=> 5-Hydroxy-2-oxo-4-ureido-2,5-dihydro-1H-imidazole-5-carboxylate (R06601, EC 3.5.2.17). Catalysed by 5-hydroxyisourate hydrolase: uraH (J5X98_09970).
Step 4: 5-Hydroxy-2-oxo-4-ureido-2,5-dihydro-1H-imidazole-5-carboxylate <=> (S)-Allantoin. 5-Hydroxy-2-oxo-4-ureido-2,5-dihydro-1H-imidazole-5-carboxylate <=> (S)-Allantoin + CO2 (R06604, EC 4.1.1.97). Catalysed by 2-oxo-4-hydroxy-4-carboxy-5-ureidoimidazoline decarboxylase: uraD (J5X98_07720).
Step 5: (S)-Allantoin <=> Allantoate. (S)-Allantoin + H2O <=> Allantoate (R02425, EC 3.5.2.5). Catalysed by allantoinase: puuE (J5X98_23040).
Step 6: Allantoate <=> Urea. Reaction R02422. No gene is listed for this step.

[Adenine ribonucleotide degradation, AMP => Urate (module M00958, partly present)]
Step 1: AMP <=> IMP. Reaction R00181. No gene is listed for this step.
Step 2: IMP <=> Inosine. IMP + H2O <=> Inosine + Orthophosphate (R01126, EC 3.1.3.5). Catalysed by 5'/3'-nucleotidase: surE (J5X98_02345); 5'-nucleotidase / UDP-sugar diphosphatase: J5X98_11635.
Step 3: From the substrate of step 1: AMP <=> Adenosine. AMP + H2O <=> Adenosine + Orthophosphate (R00183, EC 3.1.3.5). Catalysed by 5'/3'-nucleotidase: surE; 5'-nucleotidase / UDP-sugar diphosphatase: J5X98_11635.
Step 4: Adenosine <=> Inosine. Adenosine + H2O <=> Inosine + Ammonia (R01560, EC 3.5.4.4). Catalysed by adenosine deaminase: J5X98_00720; purine-nucleoside/S-methyl-5'-thioadenosine phosphorylase / adenosine deaminase: pgeF (J5X98_09575).
Step 5: Inosine <=> Hypoxanthine. Inosine + Orthophosphate <=> Hypoxanthine + alpha-D-Ribose 1-phosphate (R01863, EC 2.4.2.1). Catalysed by purine-nucleoside/S-methyl-5'-thioadenosine phosphorylase / adenosine deaminase: pgeF.
Step 6: Hypoxanthine <=> Xanthine. Reaction R01768 or R01769. No gene is listed for this step.
Step 7: Xanthine <=> Urate. Reaction R02103 or R02107. No gene is listed for this step.

[Phenylalanine biosynthesis, chorismate => phenylpyruvate => phenylalanine (module M00024, partly present)]
Step 1: Chorismate <=> Prephenate (R01715, EC 5.4.99.5). Catalysed by chorismate mutase: aroH (J5X98_26920).
Step 2: Prephenate <=> Phenylpyruvate. Prephenate <=> Phenylpyruvate + H2O + CO2 (R01373, EC 4.2.1.51). Catalysed by prephenate dehydratase: pheA (J5X98_07410).
Step 3: Phenylpyruvate <=> L-Phenylalanine. L-Phenylalanine + 2-Oxoglutarate <=> Phenylpyruvate + L-Glutamate (R00694, EC 2.6.1.1, 2.6.1.9). Catalysed by aspartate aminotransferase: J5X98_16610; histidinol-phosphate aminotransferase: J5X98_17725.

[C1-unit interconversion, prokaryotes (module M00140, partly present)]
Step 1: Tetrahydrofolate <=> 5,10-Methylenetetrahydrofolate. Reaction R00945 (J5X98_23720), as in step 6 of module M00532.
Step 2: 5,10-Methylenetetrahydrofolate <=> 5,10-Methenyltetrahydrofolate. 5,10-Methylenetetrahydrofolate + NADP+ <=> 5,10-Methenyltetrahydrofolate + NADPH (R01220, EC 1.5.1.5). Catalysed by methylenetetrahydrofolate dehydrogenase (NADP+) / methenyltetrahydrofolate cyclohydrolase: folD (J5X98_12700).
Step 3: 5,10-Methenyltetrahydrofolate <=> 10-Formyltetrahydrofolate. 5,10-Methenyltetrahydrofolate + H2O <=> 10-Formyltetrahydrofolate + H+ (R01655, EC 3.5.4.9). Catalysed by methylenetetrahydrofolate dehydrogenase (NADP+) / methenyltetrahydrofolate cyclohydrolase: folD.
Step 4: 10-Formyltetrahydrofolate <=> Tetrahydrofolate. Reaction R00943. No gene is listed for this step.

[Pantothenate biosynthesis, valine/L-aspartate => pantothenate (module M00119, partly present)]
Step 1: L-Valine <=> 3-Methyl-2-oxobutanoic acid. Reaction R01214. No gene is listed for this step.
Step 2: 3-Methyl-2-oxobutanoic acid <=> 2-Dehydropantoate. 5,10-Methylenetetrahydrofolate + 3-Methyl-2-oxobutanoic acid + H2O <=> Tetrahydrofolate + 2-Dehydropantoate (R01226, EC 2.1.2.11). Catalysed by 3-methyl-2-oxobutanoate hydroxymethyltransferase: panB (J5X98_02170).
Step 3: 2-Dehydropantoate <=> (R)-Pantoate. Reaction R02472. No gene is listed for this step.
Step 4: New starting compound: L-Aspartate <=> beta-Alanine. L-Aspartate <=> beta-Alanine + CO2 (R00489, EC 4.1.1.11). Catalysed by aspartate 1-decarboxylase: J5X98_20375.
Step 5: (R)-Pantoate + beta-Alanine <=> Pantothenate. ATP + (R)-Pantoate + beta-Alanine <=> AMP + Diphosphate + Pantothenate (R02473, EC 6.3.2.1). Catalysed by pantoate ligase / CMP/dCMP kinase: J5X98_22035.

[C4-dicarboxylic acid cycle, phosphoenolpyruvate carboxykinase type (module M00170, partly present)]
Step 1: Phosphoenolpyruvate <=> Oxaloacetate. Reaction R00345 (ppc), as in step 1 of module M00168.
Step 2: Oxaloacetate <=> L-Aspartate. L-Aspartate + 2-Oxoglutarate <=> Oxaloacetate + L-Glutamate (R00355, EC 2.6.1.1). Catalysed by aspartate aminotransferase: J5X98_16610.
Step 3: L-Aspartate <=> Oxaloacetate. Reaction R00355 (J5X98_16610), as in step 2 of module M00170.
Step 4: Oxaloacetate <=> Phosphoenolpyruvate. ATP + Oxaloacetate <=> ADP + Phosphoenolpyruvate + CO2 (R00341, EC 4.1.1.49). Catalysed by phosphoenolpyruvate carboxykinase (ATP): pckA (J5X98_11870).

[Assimilatory sulfate reduction, sulfate => H2S (module M00176, partly present)]
Step 1: Sulfate <=> Adenylyl sulfate. ATP + Sulfate <=> Diphosphate + Adenylyl sulfate (R00529, EC 2.7.7.4). Catalysed by sulfate adenylyltransferase: sat (J5X98_16765).
Step 2: Adenylyl sulfate <=> 3'-Phosphoadenylyl sulfate. Reaction R00509. No gene is listed for this step.
Step 3: 3'-Phosphoadenylyl sulfate <=> Sulfite. Thioredoxin + 3'-Phosphoadenylyl sulfate <=> Thioredoxin disulfide + Sulfite + Adenosine 3',5'-bisphosphate (R02021, EC 1.8.4.8). Catalysed by phosphoadenosine phosphosulfate reductase: J5X98_04075, cysH (J5X98_11180).
Step 4: Sulfite <=> Hydrogen sulfide. Hydrogen sulfide + 6 Oxidized ferredoxin + 3 H2O <=> Sulfite + 6 Reduced ferredoxin + 6 H+ (R00859, EC 1.8.7.1). Catalysed by sulfite reductase (ferredoxin): sir (J5X98_01970).

[Isoleucine biosynthesis, pyruvate => 2-oxobutanoate (module M00535, partly present)]
Step 1: Pyruvate <=> (R)-2-Methylmalate. Reaction R07399. No gene is listed for this step.
Step 2: (R)-2-Methylmalate <=> 2-Methylmaleate. (R)-2-Methylmalate <=> 2-Methylmaleate + H2O (R03896, EC 4.2.1.35). Catalysed by 3-isopropylmalate/(R)-2-methylmalate dehydratase large subunit: leuC; 3-isopropylmalate/(R)-2-methylmalate dehydratase small subunit: leuD.
Step 3: 2-Methylmaleate <=> D-erythro-3-Methylmalate. 2-Methylmaleate + H2O <=> D-erythro-3-Methylmalate (R03898, EC 4.2.1.35). Catalysed by 3-isopropylmalate/(R)-2-methylmalate dehydratase large subunit: leuC; 3-isopropylmalate/(R)-2-methylmalate dehydratase small subunit: leuD.
Step 4: D-erythro-3-Methylmalate <=> 2-Oxobutanoate. 2-Oxobutanoate + CO2 + NADH + H+ <=> D-erythro-3-Methylmalate + NAD+ (R00994, EC 1.1.1.85). Catalysed by 3-isopropylmalate dehydrogenase: leuB.

[Guanine ribonucleotide degradation, GMP => Urate (module M00959, partly present)]
Step 1: GMP <=> Guanosine. GMP + H2O <=> Guanosine + Orthophosphate (R01227, EC 3.1.3.5). Catalysed by 5'/3'-nucleotidase: surE; 5'-nucleotidase / UDP-sugar diphosphatase: J5X98_11635.
Step 2: Guanosine <=> Guanine. Guanosine + Orthophosphate <=> Guanine + alpha-D-Ribose 1-phosphate (R02147, EC 2.4.2.1). Catalysed by purine-nucleoside/S-methyl-5'-thioadenosine phosphorylase / adenosine deaminase: pgeF.
Step 3: Guanine <=> Xanthine. Guanine + H2O <=> Xanthine + Ammonia (R01676, EC 3.5.4.3). Catalysed by guanine deaminase: J5X98_18520.
Step 4: Xanthine <=> Urate. Reaction R02103 or R02107. No gene is listed for this step.

[Thiamine salvage pathway, HMP/HET => TMP (module M00899, partly present)]
Step 1: 5-(2-Hydroxyethyl)-4-methylthiazole <=> 4-Methyl-5-(2-phosphooxyethyl)thiazole. Reaction R04448. No gene is listed for this step.
Step 2: New starting compound: 4-Amino-5-hydroxymethyl-2-methylpyrimidine <=> 4-Amino-2-methyl-5-(phosphooxymethyl)pyrimidine. ATP + 4-Amino-5-hydroxymethyl-2-methylpyrimidine <=> ADP + 4-Amino-2-methyl-5-(phosphooxymethyl)pyrimidine (R03471, EC 2.7.1.49). Catalysed by hydroxymethylpyrimidine/phosphomethylpyrimidine kinase: thiD.
Step 3: 4-Amino-2-methyl-5-(phosphooxymethyl)pyrimidine <=> 4-Amino-5-hydroxymethyl-2-methylpyrimidine diphosphate. Reaction R04509 (thiD), as in step 7 of module M00127.
Step 4: 4-Amino-5-hydroxymethyl-2-methylpyrimidine diphosphate + 4-Methyl-5-(2-phosphooxyethyl)thiazole <=> Thiamin monophosphate. 4-Amino-5-hydroxymethyl-2-methylpyrimidine diphosphate + 4-Methyl-5-(2-phosphooxyethyl)thiazole <=> Diphosphate + Thiamin monophosphate (R03223, EC 2.5.1.3). Catalysed by thiamine-phosphate pyrophosphorylase: J5X98_17385.

[CDP-Tyv biosynthesis, Glc-1P => CDP-Par => CDP-Tyv (module M01029, partly present)]
Step 1: D-Glucose 1-phosphate <=> CDP-glucose. CTP + D-Glucose 1-phosphate <=> Diphosphate + CDP-glucose (R00956, EC 2.7.7.33). Catalysed by glucose-1-phosphate cytidylyltransferase: J5X98_06835.
Step 2: CDP-glucose <=> CDP-4-dehydro-6-deoxy-D-glucose. CDP-glucose <=> CDP-4-dehydro-6-deoxy-D-glucose + H2O (R02426, EC 4.2.1.45). Catalysed by CDP-glucose 4,6-dehydratase: rfbG (J5X98_06860).
Step 3: CDP-4-dehydro-6-deoxy-D-glucose <=> CDP-4-dehydro-3,6-dideoxy-D-glucose. Reaction R03391 or R03392. No gene is listed for this step.
Step 4: CDP-4-dehydro-3,6-dideoxy-D-glucose <=> CDP-3,6-dideoxy-D-glucose. Reaction R04265. No gene is listed for this step.
Step 5: CDP-3,6-dideoxy-D-glucose <=> CDP-3,6-dideoxy-D-mannose (R04266, EC 5.1.3.10). Catalysed by CDP-paratose 2-epimerase: J5X98_02940, J5X98_02950.

[Methionine degradation (module M00035, partly present)]
Step 1: L-Methionine <=> S-Adenosyl-L-methionine. Orthophosphate + Diphosphate + S-Adenosyl-L-methionine <=> ATP + L-Methionine + H2O (R00177, EC 2.5.1.6). Catalysed by S-adenosylmethionine synthetase: metK (J5X98_25520).
Step 2: S-Adenosyl-L-methionine <=> S-Adenosyl-L-homocysteine. Reaction R04858. No gene is listed for this step.
Step 3: S-Adenosyl-L-homocysteine <=> L-Homocysteine. S-Adenosyl-L-homocysteine + H2O <=> Adenosine + L-Homocysteine (R00192, EC 3.13.2.1). Catalysed by adenosylhomocysteinase: J5X98_02185.
Step 4: L-Serine + L-Homocysteine <=> L-Cystathionine. Reaction R01290. No gene is listed for this step.

[Polyamine biosynthesis, arginine => agmatine => putrescine => spermidine (module M00133, partly present)]
Step 1: L-Arginine <=> Agmatine. L-Arginine <=> Agmatine + CO2 (R00566, EC 4.1.1.19). Catalysed by arginine decarboxylase: speA (J5X98_14110).
Step 2: Agmatine <=> Putrescine. Agmatine + H2O <=> Putrescine + Urea (R01157, EC 3.5.3.11). Catalysed by agmatinase: speB (J5X98_09740), J5X98_13705.
Step 3: New starting compound: S-Adenosyl-L-methionine <=> S-Adenosylmethioninamine. Reaction R00178. No gene is listed for this step.
Step 4: S-Adenosylmethioninamine + Putrescine <=> Spermidine. Reaction R01920. No gene is listed for this step.

[Triacylglycerol biosynthesis (module M00089, partly present)]
Step 1: sn-Glycerol 3-phosphate <=> 1-Acyl-sn-glycerol 3-phosphate. Reaction R00851. No gene is listed for this step.
Step 2: 1-Acyl-sn-glycerol 3-phosphate <=> Phosphatidate. Phosphatidate + CoA <=> 1-Acyl-sn-glycerol 3-phosphate + Acyl-CoA (R02241, EC 2.3.1.51). Catalysed by 1-acyl-sn-glycerol-3-phosphate acyltransferase: J5X98_17920.
Step 3: Phosphatidate <=> 1,2-Diacyl-sn-glycerol. Reaction R02239. No gene is listed for this step.
Step 4: 1,2-Diacyl-sn-glycerol <=> Triacylglycerol. Triacylglycerol + CoA <=> 1,2-Diacyl-sn-glycerol + Acyl-CoA (R02251, EC 2.3.1.20). Catalysed by diacylglycerol/phytol O-acyltransferase: J5X98_07765.

[Glycogen degradation, glycogen => glucose-6P (module M00855, partly present)]
Step 1: Starch <=> D-Glucose 1-phosphate. Starch + Orthophosphate <=> Amylose + D-Glucose 1-phosphate (R02111, EC 2.4.1.1). Catalysed by glycogen phosphorylase: glgP (J5X98_15530), J5X98_17790; 4-alpha-glucanotransferase: malQ (J5X98_13785).
